Fatty acid synthesis in Salmonella bongori NCTC 12419
Subsystem of AGORA2 Salmonella bongori NCTC 12419, a genome-scale metabolic model of Salmonella bongori NCTC 12419, version 2.01. It holds 119 reactions and 8 genes.

reaction | equation | compartment | EC | gene rule | PMID
2-methylpropionyl-ACPmalonyl-[acyl-carrier-protein] C-acyltransferase (decarboxylating) | 2-methylpropionyl-ACP,isobutyryl-ACP + H+ + Malonyl-[acyl-carrier protein] => 4-methyl-3-oxo-pentanoyl-ACP + acyl carrier protein + CO2 | cytosol | 2.3.1.41 | fabF and fabH | -
4-methyl-3-oxo-pentanoyl-ACPNADP+ oxidoreductase | 4-methyl-3-oxo-pentanoyl-ACP + H+ + NADPH <=> 4-methyl-3-hydroxy-pentanoyl-ACP + NADP+ | cytosol | 1.1.1.100 | fabG | -
acyl-[acyl-carrier-protein] synthetase  (n-C12:0) | acyl carrier protein + ATP + laurate => AMP + Dodecanoyl-ACP (n-C12:0ACP) + Diphosphate | cytosol | 6.2.1.20 | - | -
3-oxoacyl-[acyl-carrier-protein] synthase (n-C14:0) | Dodecanoyl-ACP (n-C12:0ACP) + H+ + Malonyl-[acyl-carrier protein] => 3-Oxotetradecanoyl-[acyl-carrier protein] + acyl carrier protein + CO2 | cytosol | 2.3.1.41 | (fabH and fabF) or fabB | -
3-oxoacyl-[acyl-carrier-protein] reductase (n-C14:0) | 3-Oxotetradecanoyl-[acyl-carrier protein] + H+ + NADPH <=> (R)-3-Hydroxytetradecanoyl-[acyl-carrier protein] + NADP+ | cytosol | 1.1.1.100 | fabG | -
3-methylbutanoyl-ACPmalonyl-[acyl-carrier-protein] C-acyltransferase (decarboxylating) | 3-methylbutanoyl-ACP,isovaleryl-ACP + H+ + Malonyl-[acyl-carrier protein] => 5-methyl-3-oxo-hexanoyl-ACP + acyl carrier protein + CO2 | cytosol | 2.3.1.41 | fabF and fabH | -
5-methyl-3-oxo-hexanoyl-ACPNADP+ oxidoreductase | 5-methyl-3-oxo-hexanoyl-ACP + H+ + NADPH <=> 5-methyl-3-hydroxy-hexanoyl-ACP + NADP+ | cytosol | 1.1.1.100 | fabG | -
5-methyl-3-hydroxy-hexanoyl-ACP hydro-lyase | 5-methyl-3-hydroxy-hexanoyl-ACP => 5-methyl-trans-hex-2-enoyl-ACP + H2O | cytosol | 4.2.1.59 | - | -
5-methyl-trans-hex-2-enoyl-ACPNAD+ oxidoreductase (A-specific) | 5-methyl-trans-hex-2-enoyl-ACP + H+ + NADH => 5-methyl-hexanoyl-ACP + NAD+ | cytosol | 1.3.1.9 | fabI | -
5-methyl-hexanoyl-ACPmalonyl-[acyl-carrier-protein] C-acyltransferase (decarboxylating) | 5-methyl-hexanoyl-ACP + H+ + Malonyl-[acyl-carrier protein] => 7-methyl-3-oxo-octanoyl-ACP + acyl carrier protein + CO2 | cytosol | 2.3.1.41 | fabF and fabH | -
7-methyl-3-oxo-octanoyl-ACPNADP+ oxidoreductase | 7-methyl-3-oxo-octanoyl-ACP + H+ + NADPH <=> 7-methyl-3-hydroxy-octanoyl-ACP + NADP+ | cytosol | 1.1.1.100 | fabG | -
7-methyl-3-hydroxy-octanoyl-ACP hydro-lyase | 7-methyl-3-hydroxy-octanoyl-ACP => 7-methyl-trans-oct-2-enoyl-ACP + H2O | cytosol | 4.2.1.59 | - | -
7-methyl-trans-oct-2-enoyl-ACPNAD+ oxidoreductase (A-specific) | 7-methyl-trans-oct-2-enoyl-ACP + H+ + NADH => 7-methyl-octanoyl-ACP + NAD+ | cytosol | 1.3.1.9 | fabI | -
7-methyl-octanoyl-ACPmalonyl-[acyl-carrier-protein] C-acyltransferase (decarboxylating) | 7-methyl-octanoyl-ACP + H+ + Malonyl-[acyl-carrier protein] => 9-methyl-3-oxo-decanoyl-ACP + acyl carrier protein + CO2 | cytosol | 2.3.1.41 | fabH and fabF | -
9-methyl-3-oxo-decanoyl-ACPNADP+ oxidoreductase | 9-methyl-3-oxo-decanoyl-ACP + H+ + NADPH <=> 9-methyl-3-hydroxy-decanoyl-ACP + NADP+ | cytosol | 1.1.1.100 | fabG | -
9-methyl-3-hydroxy-decanoyl-ACP hydro-lyase | 9-methyl-3-hydroxy-decanoyl-ACP => 9-methyl-trans-dec-2-enoyl-ACP + H2O | cytosol | 4.2.1.59 | - | -
9-methyl-trans-dec-2-enoyl-ACPNAD+ oxidoreductase (A-specific) | 9-methyl-trans-dec-2-enoyl-ACP + H+ + NADH => 9-methyl-decanoyl-ACP + NAD+ | cytosol | 1.3.1.9 | fabI | -
9-methyl-decanoyl-ACPmalonyl-[acyl-carrier-protein] C-acyltransferase (decarboxylating) | 9-methyl-decanoyl-ACP + H+ + Malonyl-[acyl-carrier protein] => 11-methyl-3-oxo-dodecanoyl-ACP + acyl carrier protein + CO2 | cytosol | 2.3.1.41 | fabF and fabH | -
11-methyl-3-oxo-dodecanoyl-ACPNADP+ oxidoreductase | 11-methyl-3-oxo-dodecanoyl-ACP + H+ + NADPH <=> 11-methyl-3-hydroxy-dodecanoyl-ACP + NADP+ | cytosol | 1.1.1.100 | fabG | -
11-methyl-3-hydroxy-dodecanoyl-ACP hydro-lyase | 11-methyl-3-hydroxy-dodecanoyl-ACP => 11-methyl-trans-dodec-2-enoyl-ACP + H2O | cytosol | 4.2.1.59 | - | -
11-methyl-trans-dodec-2-enoyl-ACPNAD+ oxidoreductase (A-specific) | 11-methyl-trans-dodec-2-enoyl-ACP + H+ + NADH => 11-methyl-dodecanoyl-ACP + NAD+ | cytosol | 1.3.1.9 | fabI | -
11-methyl-dodecanoyl-ACPmalonyl-[acyl-carrier-protein] C-acyltransferase (decarboxylating) | 11-methyl-dodecanoyl-ACP + H+ + Malonyl-[acyl-carrier protein] => 13-methyl-3-oxo-tetra-decanoyl-ACP + acyl carrier protein + CO2 | cytosol | 2.3.1.41 | fabH and fabF | -
13-methyl-3-oxo-tetra-decanoyl-ACPNADP+ oxidoreductase | 13-methyl-3-oxo-tetra-decanoyl-ACP + H+ + NADPH <=> 13-methyl-3-hydroxy-tetra-decanoyl-ACP + NADP+ | cytosol | 1.1.1.100 | fabG | -
13-methyl-3-hydroxy-tetra-decanoyl-ACP hydro-lyase | 13-methyl-3-hydroxy-tetra-decanoyl-ACP => 13-methyl-trans-tetra-dec-2-enoyl-ACP + H2O | cytosol | 4.2.1.59 | - | -
13-methyl-trans-tetra-dec-2-enoyl-ACPNAD+ oxidoreductase (A-specific) | 13-methyl-trans-tetra-dec-2-enoyl-ACP + H+ + NADH => 13-methyl-tetra-decanoyl-ACP + NAD+ | cytosol | 1.3.1.9 | fabI | -
13-methyl-tetra-decanoyl-ACPmalonyl-[acyl-carrier-protein] C-acyltransferase (decarboxylating) | 13-methyl-tetra-decanoyl-ACP + H+ + Malonyl-[acyl-carrier protein] => 15-methyl-3-oxo-hexa-decanoyl-ACP + acyl carrier protein + CO2 | cytosol | 2.3.1.41 | fabH and fabF | -
15-methyl-3-oxo-hexa-decanoyl-ACPNADP+ oxidoreductase | 15-methyl-3-oxo-hexa-decanoyl-ACP + H+ + NADPH <=> 15-methyl-3-hydroxy-hexa-decanoyl-ACP + NADP+ | cytosol | 1.1.1.100 | fabG | -
15-methyl-3-hydroxy-hexa-decanoyl-ACP hydro-lyase | 15-methyl-3-hydroxy-hexa-decanoyl-ACP => 15-methyl-trans-hexa-dec-2-enoyl-ACP + H2O | cytosol | 4.2.1.59 | - | -
15-methyl-trans-hexa-dec-2-enoyl-ACPNAD+ oxidoreductase (A-specific) | 15-methyl-trans-hexa-dec-2-enoyl-ACP + H+ + NADH => 15-methyl-hexa-decanoyl-ACP + NAD+ | cytosol | 1.3.1.9 | fabI | -
4-methyl-3-oxo-hexanoyl-ACPmalonyl-[acyl-carrier-protein] C-acyltransferase (decarboxylating) | 2-methylbutanoyl-ACP,2-methylbutyryl-ACP + H+ + Malonyl-[acyl-carrier protein] => 4-methyl-3-oxo-hexanoyl-ACP + acyl carrier protein + CO2 | cytosol | 2.3.1.41 | fabH and fabF | -
4-methyl-3-oxo-hexanoyl-ACPNADP+ oxidoreductase | 4-methyl-3-oxo-hexanoyl-ACP + H+ + NADPH <=> 4-methyl-3-hydroxy-hexanoyl-ACP + NADP+ | cytosol | 1.1.1.100 | fabG | -
4-methyl-3-hydroxy-hexanoyl-ACP hydro-lyase | 4-methyl-3-hydroxy-hexanoyl-ACP => 4-methyl-trans-hex-2-enoyl-ACP + H2O | cytosol | 4.2.1.59 | - | -
4-methyl-trans-hex-2-enoyl-ACPNAD+ oxidoreductase (A-specific) | 4-methyl-trans-hex-2-enoyl-ACP + H+ + NADH => 4-methyl-hexanoyl-ACP + NAD+ | cytosol | 1.3.1.9 | fabI | -
4-methyl-hexanoyl-ACPmalonyl-[acyl-carrier-protein] C-acyltransferase (decarboxylating) | 4-methyl-hexanoyl-ACP + H+ + Malonyl-[acyl-carrier protein] => 6-methyl-3-oxo-octanoyl-ACP + acyl carrier protein + CO2 | cytosol | 2.3.1.41 | fabH and fabF | -
6-methyl-3-oxo-octanoyl-ACPNADP+ oxidoreductase | 6-methyl-3-oxo-octanoyl-ACP + H+ + NADPH <=> 6-methyl-3-hydroxy-octanoyl-ACP + NADP+ | cytosol | 1.1.1.100 | fabG | -
6-methyl-3-hydroxy-octanoyl-ACP hydro-lyase | 6-methyl-3-hydroxy-octanoyl-ACP => 6-methyl-trans-oct-2-enoyl-ACP + H2O | cytosol | 4.2.1.59 | - | -
6-methyl-trans-oct-2-enoyl-ACPNAD+ oxidoreductase (A-specific) | 6-methyl-trans-oct-2-enoyl-ACP + H+ + NADH => 6-methyl-octanoyl-ACP + NAD+ | cytosol | 1.3.1.9 | fabI | -
6-methyl-octanoyl-ACPmalonyl-[acyl-carrier-protein] C-acyltransferase (decarboxylating) | 6-methyl-octanoyl-ACP + H+ + Malonyl-[acyl-carrier protein] => 8-methyl-3-oxo-decanoyl-ACP + acyl carrier protein + CO2 | cytosol | 2.3.1.41 | fabH and fabF | -
8-methyl-3-oxo-decanoyl-ACPNADP+ oxidoreductase | 8-methyl-3-oxo-decanoyl-ACP + H+ + NADPH <=> 8-methyl-3-hydroxy-decanoyl-ACP + NADP+ | cytosol | 1.1.1.100 | fabG | -
8-methyl-3-hydroxy-decanoyl-ACP hydro-lyase | 8-methyl-3-hydroxy-decanoyl-ACP => 8-methyl-trans-dec-2-enoyl-ACP + H2O | cytosol | 4.2.1.59 | - | -
8-methyl-trans-dec-2-enoyl-ACPNAD+ oxidoreductase (A-specific) | 8-methyl-trans-dec-2-enoyl-ACP + H+ + NADH => 8-methyl-decanoyl-ACP + NAD+ | cytosol | 1.3.1.9 | fabI | -
8-methyl-decanoyl-ACPmalonyl-[acyl-carrier-protein] C-acyltransferase (decarboxylating) | 8-methyl-decanoyl-ACP + H+ + Malonyl-[acyl-carrier protein] => 10-methyl-3-oxo-dodecanoyl-ACP + acyl carrier protein + CO2 | cytosol | 2.3.1.41 | fabF and fabH | -
10-methyl-3-oxo-dodecanoyl-ACPNADP+ oxidoreductase | 10-methyl-3-oxo-dodecanoyl-ACP + H+ + NADPH <=> 10-methyl-3-hydroxy-dodecanoyl-ACP + NADP+ | cytosol | 1.1.1.100 | fabG | -
10-methyl-3-hydroxy-dodecanoyl-ACP hydro-lyase | 10-methyl-3-hydroxy-dodecanoyl-ACP => 10-methyl-trans-dodec-2-enoyl-ACP + H2O | cytosol | 4.2.1.59 | - | -
10-methyl-trans-dodec-2-enoyl-ACPNAD+ oxidoreductase (A-specific) | 10-methyl-trans-dodec-2-enoyl-ACP + H+ + NADH => 10-methyl-dodecanoyl-ACP + NAD+ | cytosol | 1.3.1.9 | fabI | -
10-methyl-dodecanoyl-ACPmalonyl-[acyl-carrier-protein] C-acyltransferase (decarboxylating) | 10-methyl-dodecanoyl-ACP + H+ + Malonyl-[acyl-carrier protein] => 12-methyl-3-oxo-tetra-decanoyl-ACP + acyl carrier protein + CO2 | cytosol | 2.3.1.41 | fabF and fabH | -
12-methyl-3-oxo-tetra-decanoyl-ACPNADP+ oxidoreductase | 12-methyl-3-oxo-tetra-decanoyl-ACP + H+ + NADPH <=> 12-methyl-3-hydroxy-tetra-decanoyl-ACP + NADP+ | cytosol | 1.1.1.100 | fabG | -
12-methyl-3-hydroxy-tetra-decanoyl-ACP hydro-lyase | 12-methyl-3-hydroxy-tetra-decanoyl-ACP => 12-methyl-trans-tetra-dec-2-enoyl-ACP + H2O | cytosol | 4.2.1.59 | - | -
12-methyl-trans-tetra-dec-2-enoyl-ACPNAD+ oxidoreductase (A-specific) | 12-methyl-trans-tetra-dec-2-enoyl-ACP + H+ + NADH => 12-methyl-tetra-decanoyl-ACP + NAD+ | cytosol | 1.3.1.9 | fabI | -
12-methyl-tetra-decanoyl-ACPmalonyl-[acyl-carrier-protein] C-acyltransferase (decarboxylating) | 12-methyl-tetra-decanoyl-ACP + H+ + Malonyl-[acyl-carrier protein] => 14-methyl-3-oxo-hexa-decanoyl-ACP + acyl carrier protein + CO2 | cytosol | 2.3.1.41 | fabF and fabH | -
14-methyl-3-oxo-hexa-decanoyl-ACPNADP+ oxidoreductase | 14-methyl-3-oxo-hexa-decanoyl-ACP + H+ + NADPH <=> 14-methyl-3-hydroxy-hexa-decanoyl-ACP + NADP+ | cytosol | 1.1.1.100 | fabG | -
14-methyl-3-hydroxy-hexa-decanoyl-ACP hydro-lyase | 14-methyl-3-hydroxy-hexa-decanoyl-ACP => 14-methyl-trans-hexa-dec-2-enoyl-ACP + H2O | cytosol | 4.2.1.59 | - | -
14-methyl-trans-hexa-dec-2-enoyl-ACPNAD+ oxidoreductase (A-specific) | 14-methyl-trans-hexa-dec-2-enoyl-ACP + H+ + NADH => 14-methyl-hexa-decanoyl-ACP + NAD+ | cytosol | 1.3.1.9 | fabI | -
enoyl-[acyl-carrier-protein] reductase (NADH) (n-C10:0) | H+ + NADH + trans-Dec-2-enoyl-[acyl-carrier protein] => Decanoyl-ACP (n-C10:0ACP) + NAD+ | cytosol | 1.3.1.9 | fabI | -
3-oxoacyl-[acyl-carrier-protein] synthase (n-C12:0) | Decanoyl-ACP (n-C10:0ACP) + H+ + Malonyl-[acyl-carrier protein] => 3-Oxododecanoyl-[acyl-carrier protein] + acyl carrier protein + CO2 | cytosol | 2.3.1.41 | (fabH and fabF) or fabB | -
3-oxoacyl-[acyl-carrier-protein] reductase (n-C12:0) | 3-Oxododecanoyl-[acyl-carrier protein] + H+ + NADPH <=> (R)-3-Hydroxydodecanoyl-[acyl-carrier protein] + NADP+ | cytosol | 1.1.1.100 | fabG | -
10-methyl-trans-undec-2-enoyl-ACPNAD+ oxidoreductase (A-specific) | 10-methyl-trans-undec-2-enoyl-ACP + H+ + NADH => 10-methyl-undecanoyl-ACP + NAD+ | cytosol | 1.3.1.9 | fabI | -
10-methyl-undecanoyl-ACPmalonyl-[acyl-carrier-protein] C-acyltransferase (decarboxylating) | 10-methyl-undecanoyl-ACP + H+ + Malonyl-[acyl-carrier protein] => 12-methyl-3-oxo-tridecanoyl-ACP + acyl carrier protein + CO2 | cytosol | 2.3.1.41 | fabF and fabH | -
12-methyl-3-oxo-tridecanoyl-ACPNADP+ oxidoreductase | 12-methyl-3-oxo-tridecanoyl-ACP + H+ + NADPH <=> 12-methyl-3-hydroxy-tridecanoyl-ACP + NADP+ | cytosol | 1.1.1.100 | fabG | -
enoyl-[acyl-carrier-protein] reductase (NADH) (n-C12:0) | H+ + NADH + trans-Dodec-2-enoyl-[acyl-carrier protein] => Dodecanoyl-ACP (n-C12:0ACP) + NAD+ | cytosol | 1.3.1.9 | fabI | -
12-methyl-trans-tridec-2-enoyl-ACPNAD+ oxidoreductase (A-specific) | 12-methyl-trans-tridec-2-enoyl-ACP + H+ + NADH => 12-methyl-tridecanoyl-ACP + NAD+ | cytosol | 1.3.1.9 | fabI | -
12-methyl-tridecanoyl-ACPmalonyl-[acyl-carrier-protein] C-acyltransferase (decarboxylating) | 12-methyl-tridecanoyl-ACP + H+ + Malonyl-[acyl-carrier protein] => 14-methyl-3-oxo-pentadecanoyl-ACP + acyl carrier protein + CO2 | cytosol | 2.3.1.41 | fabF and fabH | -
14-methyl-3-oxo-pentadecanoyl-ACPNADP+ oxidoreductase | 14-methyl-3-oxo-pentadecanoyl-ACP + H+ + NADPH <=> 14-methyl-3-hydroxy-pentadecanoyl-ACP + NADP+ | cytosol | 1.1.1.100 | fabG | -
enoyl-[acyl-carrier-protein] reductase (NADH) (n-C14:0) | H+ + NADH + trans-Tetradec-2-enoyl-[acyl-carrier protein] => Myristoyl-ACP (n-C14:0ACP) + NAD+ | cytosol | 1.3.1.9 | fabI | -
3-oxoacyl-[acyl-carrier-protein] synthase (n-C16:0) | H+ + Malonyl-[acyl-carrier protein] + Myristoyl-ACP (n-C14:0ACP) => 3-Oxohexadecanoyl-[acyl-carrier protein] + acyl carrier protein + CO2 | cytosol | 2.3.1.41 | (fabH and fabF) or fabB | -
3-oxoacyl-[acyl-carrier-protein] reductase (n-C16:0) | 3-Oxohexadecanoyl-[acyl-carrier protein] + H+ + NADPH <=> R-3-hydroxypalmitoyl-[acyl-carrier protein] + NADP+ | cytosol | 1.1.1.100 | fabG | -
14-methyl-trans-pentadec-2-enoyl-ACPNAD+ oxidoreductase (A-specific) | 14-methyl-trans-pentadec-2-enoyl-ACP + H+ + NADH => 14-methyl-pentadecanoyl-ACP + NAD+ | cytosol | 1.3.1.9 | fabI | -
enoyl-[acyl-carrier-protein] reductase (NADH) (n-C16:0) | H+ + NADH + trans-Hexadec-2-enoyl-[acyl-carrier protein] => NAD+ + Palmitoyl-ACP (n-C16:0ACP) | cytosol | 1.3.1.9 | fabI | -
3-oxoacyl-[acyl-carrier-protein] synthase (n-C18:0) | H+ + Malonyl-[acyl-carrier protein] + Palmitoyl-ACP (n-C16:0ACP) => 3-Oxooctadecanoyl-[acyl-carrier protein] + acyl carrier protein + CO2 | cytosol | 2.3.1.41 | fabF and fabH | -
3-oxoacyl-[acyl-carrier-protein] reductase (n-C18:0) | 3-Oxooctadecanoyl-[acyl-carrier protein] + H+ + NADPH <=> (R)-3-Hydroxyoctadecanoyl-[acyl-carrier protein] + NADP+ | cytosol | 1.1.1.100 | fabG | -
enoyl-[acyl-carrier-protein] reductase (NADH) (n-C18:0) | H+ + NADH + trans-octadec-2-enoyl-[acyl-carrier protein] => NAD+ + Octadecanoyl-ACP (n-C18:0ACP) | cytosol | 1.3.1.9 | fabI | -
enoyl-[acyl-carrier-protein] reductase (NADH) (n-C4:0) | But-2-enoyl-[acyl-carrier protein] + H+ + NADH => Butyryl-ACP (n-C4:0ACP) + NAD+ | cytosol | 1.3.1.9 | fabI | -
3-oxoacyl-[acyl-carrier-protein] synthase (n-C6:0) | Butyryl-ACP (n-C4:0ACP) + H+ + Malonyl-[acyl-carrier protein] => 3-Oxohexanoyl-[acyl-carrier protein] + acyl carrier protein + CO2 | cytosol | 2.3.1.41 | (fabF and fabH) or fabB | -
3-oxoacyl-[acyl-carrier-protein] reductase (n-C6:0) | 3-Oxohexanoyl-[acyl-carrier protein] + H+ + NADPH <=> (R)-3-Hydroxyhexanoyl-[acyl-carrier protein] + NADP+ | cytosol | 1.1.1.100 | fabG | -
4-methyl-trans-pent-2-enoyl-ACPNAD+ oxidoreductase (A-specific) | 4-methyl-trans-pent-2-enoyl-ACP + H+ + NADH => 4-methyl-pentanoyl-ACP + NAD+ | cytosol | 1.3.1.9 | fabI | -
4-methyl-pentanoyl-ACPmalonyl-[acyl-carrier-protein] C-acyltransferase (decarboxylating) | 4-methyl-pentanoyl-ACP + H+ + Malonyl-[acyl-carrier protein] => 6-methyl-3-oxo-heptanoyl-ACP + acyl carrier protein + CO2 | cytosol | 2.3.1.41 | fabH and fabF | -
6-methyl-3-oxo-heptanoyl-ACPNADP+ oxidoreductase | 6-methyl-3-oxo-heptanoyl-ACP + H+ + NADPH <=> 6-methyl-3-hydroxy-heptanoyl-ACP + NADP+ | cytosol | 1.1.1.100 | fabG | -
enoyl-[acyl-carrier-protein] reductase (NADH) (n-C6:0) | H+ + NADH + trans-Hex-2-enoyl-[acyl-carrier protein] => Hexanoyl-ACP (n-C6:0ACP) + NAD+ | cytosol | 1.3.1.9 | fabI | -
3-oxoacyl-[acyl-carrier-protein] synthase (n-C8:0) | H+ + Hexanoyl-ACP (n-C6:0ACP) + Malonyl-[acyl-carrier protein] => 3-Oxooctanoyl-[acyl-carrier protein] + acyl carrier protein + CO2 | cytosol | 2.3.1.41 | (fabH and fabF) or fabB | -
3-oxoacyl-[acyl-carrier-protein] reductase (n-C8:0) | 3-Oxooctanoyl-[acyl-carrier protein] + H+ + NADPH <=> (R)-3-Hydroxyoctanoyl-[acyl-carrier protein] + NADP+ | cytosol | 1.1.1.100 | fabG | -
6-methyl-trans-hept-2-enoyl-ACPNAD+ oxidoreductase (A-specific) | 6-methyl-trans-hept-2-enoyl-ACP + H+ + NADH => 6-methyl-heptanoyl-ACP + NAD+ | cytosol | 1.3.1.9 | fabI | -
6-methyl-heptanoyl-ACPmalonyl-[acyl-carrier-protein] C-acyltransferase (decarboxylating) | 6-methyl-heptanoyl-ACP + H+ + Malonyl-[acyl-carrier protein] => 8-methyl-3-oxo-nonanoyl-ACP + acyl carrier protein + CO2 | cytosol | 2.3.1.41 | fabF and fabH | -
8-methyl-3-oxo-nonanoyl-ACPNADP+ oxidoreductase | 8-methyl-3-oxo-nonanoyl-ACP + H+ + NADPH <=> 8-methyl-3-hydroxy-nonanoyl-ACP + NADP+ | cytosol | 1.1.1.100 | fabG | -
enoyl-[acyl-carrier-protein] reductase (NADH) (n-C8:0) | H+ + NADH + trans-Oct-2-enoyl-[acyl-carrier protein] => NAD+ + Octanoyl-ACP (n-C8:0ACP) | cytosol | 1.3.1.9 | fabI | -
3-oxoacyl-[acyl-carrier-protein] synthase (n-C10:0) | H+ + Malonyl-[acyl-carrier protein] + Octanoyl-ACP (n-C8:0ACP) => 3-Oxodecanoyl-[acyl-carrier protein] + acyl carrier protein + CO2 | cytosol | 2.3.1.41 | (fabH and fabF) or fabB | -
3-oxoacyl-[acyl-carrier-protein] reductase (n-C10:0) | 3-Oxodecanoyl-[acyl-carrier protein] + H+ + NADPH <=> (R)-3-Hydroxydecanoyl-[acyl-carrier protein] + NADP+ | cytosol | 1.1.1.100 | fabG | -
8-methyl-trans-non-2-enoyl-ACPNAD+ oxidoreductase (A-specific) | 8-methyl-trans-non-2-enoyl-ACP + H+ + NADH => 8-methyl-nonanoyl-ACP + NAD+ | cytosol | 1.3.1.9 | fabI | -
8-methyl-nonanoyl-ACPmalonyl-[acyl-carrier-protein] C-acyltransferase (decarboxylating) | 8-methyl-nonanoyl-ACP + H+ + Malonyl-[acyl-carrier protein] => 10-methyl-3-oxo-undecanoyl-ACP + acyl carrier protein + CO2 | cytosol | 2.3.1.41 | fabF and fabH | -
10-methyl-3-oxo-undecanoyl-ACPNADP+ oxidoreductase | 10-methyl-3-oxo-undecanoyl-ACP + H+ + NADPH <=> 10-methyl-3-hydroxy-undecanoyl-ACP + NADP+ | cytosol | 1.1.1.100 | fabG | -
3-hydroxyacyl-CoA dehydratase (3-hydroxyisobutyryl-CoA) | 2-Methylprop-2-enoyl-CoA + H2O => (S)-3-Hydroxyisobutyryl-CoA | cytosol | 4.2.1.17 | fadB or fadJ | -
2-Methylprop-2-enoyl-CoA (2-Methylbut-2-enoyl-CoA) | 2-methylcrotonoyl-CoA(4-) + H2O <=> (2S,3S)-3-hydroxy-2-methylbutanoyl-CoA(4-) | cytosol | 4.2.1.17 | fadJ or fadB | -
3-hydroxyacyl-CoA dehydrogenase (2-Methylacetoacetyl-CoA) | (2S,3S)-3-hydroxy-2-methylbutanoyl-CoA(4-) + NAD+ <=> 2-methylacetoacetyl-CoA(4-) + H+ + NADH | cytosol | 1.1.1.35 | unknown gene and (fadJ or fadB) | -
Fatty-Acid- Coenzyme A Ligase (Tetradecanoate) | ATP + CoA + tetradecanoate (n-C14:0) => AMP + Diphosphate + Tetradecanoyl-CoA (n-C14:0CoA) | cytosol | 6.2.1.3 | fadD | -
C160 Fatty Acid Activation | ATP + CoA + Hexadecanoate (n-C16:0) => AMP + Palmitoyl-CoA (n-C16:0CoA) + Diphosphate | cytosol | 6.2.1.3 | fadD | -
Fatty-Acid- Coenzyme A Ligase (Hexadecenoate) | ATP + CoA + Hexadecenoate (n-C16:1) <=> AMP + Hexadecenoyl-CoA (n-C16:1CoA) + Diphosphate | cytosol | - | fadD | -
C180 Fatty Acid Activation | ATP + CoA + octadecanoate (n-C18:0) => AMP + Diphosphate + Stearoyl-CoA (n-C18:0CoA) | cytosol | 6.2.1.3 | fadD | -
C181 Fatty Acid Activation | ATP + CoA + octadecenoate (n-C18:1) => AMP + Octadecenoyl-CoA (n-C18:1CoA) + Diphosphate | cytosol | 6.2.1.3 | fadD | -
fatty-acid--CoA ligase (ANTEISO15) | ATP + CoA + Fatty acid (Anteiso-C15:0) <=> fa4coa,Anteiso-C15:0 CoA Anteisopentadecanoyl-CoA + AMP + Diphosphate | cytosol | 6.2.1.3 | fadD | -
fatty-acid--CoA ligase (ANTEISO17) | ATP + CoA + Fatty acid (Anteiso-C17:0) <=> fa12coa,Anteiso-C17:0 CoA Anteisoheptadecanoyl-CoA + AMP + Diphosphate | cytosol | 6.2.1.3 | fadD | -
fatty-acid--CoA ligase (ISO14) | ATP + CoA + Fatty acid (Iso-C14:0) <=> AMP + fa1coa,Iso-C14:0 CoA Isotetradecanoyl-CoA + Diphosphate | cytosol | 6.2.1.3 | fadD | -
fatty-acid--CoA ligase (ISO15) | ATP + CoA + Fatty acid (Iso-C15:0) <=> AMP + fa3coa,Iso-C15:0 CoA Isopentadecanoyl-CoA + Diphosphate | cytosol | 6.2.1.3 | fadD | -
fatty-acid--CoA ligase (ISO16) | ATP + CoA + Fatty acid (iso-C16:0) <=> AMP + fa6coa,Iso-C16:0 CoA Isohexadecanoyl-CoA + Diphosphate | cytosol | 6.2.1.3 | fadD | -
fatty-acid--CoA ligase (ISO17) | ATP + CoA + Fatty acid (Iso-C17:0) <=> AMP + fa11coa, Iso-C17:0 CoA Isoheptadecanoyl-CoA + Diphosphate | cytosol | 6.2.1.3 | fadD | -
3-hydroxyacyl-CoA dehydrogenase (acetoacetyl-CoA) | Acetoacetyl-CoA + H+ + NADH <=> (S)-3-hydroxybutanoyl-CoA(4-) + NAD+ | cytosol | 1.1.1.35 | unknown gene and (fadB or fadJ) | -
3-hydroxyacyl-CoA dehydratase (3-hydroxybutanoyl-CoA) | (S)-3-hydroxybutanoyl-CoA(4-) <=> crotonoyl-CoA(4-) + H2O | cytosol | 4.2.1.17 | fadJ or fadB | -
3-hydroxyacyl-CoA dehydrogenase (3-oxohexanoyl-CoA) | 3-Oxohexanoyl-CoA + H+ + NADH <=> (S)-3-Hydroxyhexanoyl-CoA + NAD+ | cytosol | 1.1.1.35 | (fadB or fadJ) and unknown gene | -
3-hydroxyacyl-CoA dehydrogenase (3-oxooctanoyl-CoA) | 3-Oxooctanoyl-CoA + H+ + NADH <=> (S)-3-Hydroxyoctanoyl-CoA + NAD+ | cytosol | 1.1.1.35 | unknown gene and (fadJ or fadB) | -
3-hydroxyacyl-CoA dehydratase (3-hydroxyoctanoyl-CoA) | (S)-3-Hydroxyoctanoyl-CoA <=> H2O + trans-Oct-2-enoyl-CoA | cytosol | 4.2.1.17 | fadJ or fadB | -
3-hydroxyacyl-CoA dehydrogenase (3-oxodecanoyl-CoA) | 3-Oxodecanoyl-CoA + H+ + NADH <=> (S)-3-Hydroxydecanoyl-CoA + NAD+ | cytosol | 1.1.1.35 | (fadJ or fadB) and unknown gene | -
3-hydroxyacyl-CoA dehydratase (3-hydroxydecanoyl-CoA) | (S)-3-Hydroxydecanoyl-CoA <=> trans-Dec-2-enoyl-CoA + H2O | cytosol | 4.2.1.17 | fadJ or fadB | -
3-hydroxyacyl-CoA dehydrogenase (3-oxododecanoyl-CoA) | 3-Oxododecanoyl-CoA + H+ + NADH <=> (S)-3-Hydroxydodecanoyl-CoA + NAD+ | cytosol | 1.1.1.35 | unknown gene and (fadB or fadJ) | -
3-hydroxyacyl-CoA dehydratase (3-hydroxydodecanoyl-CoA) | (S)-3-Hydroxydodecanoyl-CoA <=> trans-Dodec-2-enoyl-CoA + H2O | cytosol | 4.2.1.17 | fadB or fadJ | -
3-hydroxyacyl-CoA dehydrogenase (3-oxotetradecanoyl-CoA) | 3-Oxotetradecanoyl-CoA + H+ + NADH <=> (S)-3-Hydroxytetradecanoyl-CoA + NAD+ | cytosol | 1.1.1.35 | (fadB or fadJ) and unknown gene | -
3-hydroxyacyl-CoA dehydratase (3-hydroxytetradecanoyl-CoA) | (S)-3-Hydroxytetradecanoyl-CoA <=> H2O + trans-Tetradec-2-enoyl-CoA | cytosol | 4.2.1.17 | fadJ or fadB | -
3-hydroxyacyl-CoA dehydrogenase (3-oxohexadecanoyl-CoA) | 3-oxopalmitoyl-CoA(4-) + H+ + NADH <=> (S)-3-Hydroxyhexadecanoyl-CoA + NAD+ | cytosol | 1.1.1.35 | (fadJ or fadB) and unknown gene | -
3-hydroxyacyl-CoA dehydratase (3-hydroxyhexadecanoyl-CoA) | (S)-3-Hydroxyhexadecanoyl-CoA <=> H2O + trans-Hexadec-2-enoyl-CoA | cytosol | 4.2.1.17 | fadJ or fadB | -
3-hydroxyadipyl-CoA dehydrogenase (NADH) | (3S)-3-Hydroxyadipyl-CoA + NAD+ => H+ + NADH + 3-Oxoadipyl-CoA | cytosol | 1.1.1.35 | (fadJ or fadB) and unknown gene | -
beta-ketoacyl-ACP synthase | Acetyl-ACP + H+ + Malonyl-[acyl-carrier protein] => acyl carrier protein + Acetoacetyl-ACP + CO2 | cytosol | 2.3.1.41 | (fabF and fabH) or fabB | -
3-oxoacyl-[acyl-carrier-protein] reductase (n-C4:0) | Acetoacetyl-ACP + H+ + NADPH <=> (3R)-3-Hydroxyacyl-[acyl-carrier protein] + NADP+ | cytosol | 1.1.1.100 | fabG | -

Genes: fabG, fabH, fabF, fabB, fabI, fadJ, fadB, fadD